# Cardiolipin Biosynthesis CL(18:2(9Z,12Z)/20:4(5Z,8Z,11Z,14Z)/18:0/20:4(5Z,8Z,11Z,14Z)) (SMP0249941)

Organism: Homo sapiens
Category: Metabolite Pathway / Metabolic

## Summary
Cardiolipin (CL) is an important component of the inner mitochondrial membrane where it constitutes about 20% of the total lipid composition. It is essential for the optimal function of numerous enzymes that are involved in mitochondrial energy metabolism (Wikipedia). Cardiolipin biosynthesis occurs mainly in the mitochondria, but there also exists an alternative synthesis route for CDP-diacylglycerol that takes place in the endoplasmic reticulum. This second route may supplement this pathway. All membrane-localized enzymes are coloured dark green in the image. First, dihydroxyacetone phosphate (or glycerone phosphate) from glycolysis is used by the cytosolic enzyme glycerol-3-phosphate dehydrogenase [NAD(+)] to synthesize sn-glycerol 3-phosphate. Second, the mitochondrial outer membrane enzyme glycerol-3-phosphate acyltransferase esterifies an acyl-group to the sn-1 position of sn-glycerol 3-phosphate to form 1-acyl-sn-glycerol 3-phosphate (lysophosphatidic acid or LPA). Third, the enzyme 1-acyl-sn-glycerol-3-phosphate acyltransferase converts LPA into phosphatidic acid (PA or 1,2-diacyl-sn-glycerol 3-phosphate) by esterifying an acyl-group to the sn-2 position of the glycerol backbone. PA is then transferred to the inner mitochondrial membrane to continue cardiolipin synthesis. Fourth, magnesium-dependent phosphatidate cytidylyltransferase catalyzes the conversion of PA into CDP-diacylglycerol. Fifth, CDP-diacylglycerol--glycerol-3-phosphate 3-phosphatidyltransferase synthesizes phosphatidylglycerophosphate (PGP). Sixth, phosphatidylglycerophosphatase and protein-tyrosine phosphatase dephosphorylates PGP to form phosphatidylglycerol (PG). Last, cardiolipin synthase catalyzes the synthesis of cardiolipin by transferring a phosphatidyl group from a second CDP-diacylglycerol to PG. It requires a divalent metal cation cofactor.

## Reactions among these elements
1. Dihydroxyacetone phosphate + NADH => Glycerol 3-phosphate + NAD; enzyme: Glycerol-3-phosphate dehydrogenase [NAD(+)], cytoplasmic (GPD1)
2. Linoleoyl-CoA + Glycerol 3-phosphate => Coenzyme A + LysoPA(18:2(9Z,12Z)/0:0); enzyme: Glycerol-3-phosphate acyltransferase (GPAM), glycerol-3-phosphate acyltransferase
3. LysoPA(18:2(9Z,12Z)/0:0) + Arachidonyl-CoA => PA(18:2(9Z,12Z)/20:4(5Z,8Z,11Z,14Z)) + Coenzyme A; enzyme: 1-Acyl-sn-glycerol-3-phosphate acyltransferase epsilon (AGPAT5)
4. Cytidine triphosphate + PA(18:2(9Z,12Z)/20:4(5Z,8Z,11Z,14Z)) => Pyrophosphate + CDP-DG(18:2(9Z,12Z)/20:4(5Z,8Z,11Z,14Z)); enzyme: Phosphatidate cytidylyltransferase 2 (CDS2)
5. CDP-DG(18:2(9Z,12Z)/20:4(5Z,8Z,11Z,14Z)) + Glycerol 3-phosphate => PGP(18:2(9Z,12Z)/20:4(5Z,8Z,11Z,14Z)) + Cytidine monophosphate; enzyme: CDP-diacylglycerol--glycerol-3-phosphate 3-phosphatidyltransferase, mitochondrial (PGS1)

## Proteins
Glycerol-3-phosphate dehydrogenase [NAD(+)], cytoplasmic (GPD1, P21695); 1-Acyl-sn-glycerol-3-phosphate acyltransferase epsilon (AGPAT5, Q9NUQ2); Phosphatidate cytidylyltransferase 2 (CDS2, O95674); CDP-diacylglycerol--glycerol-3-phosphate 3-phosphatidyltransferase, mitochondrial (PGS1, Q32NB8); Phosphatidylglycerophosphatase and protein-tyrosine phosphatase 1 (PTPMT1, Q8WUK0); Cardiolipin synthase (CRLS1, Q9UJA2); Glycerol-3-phosphate acyltransferase

## Genes in the diagram
GPAM

## Metabolites
Arachidonyl-CoA; CDP-DG(18:0/20:4(5Z,8Z,11Z,14Z)); CDP-DG(18:2(9Z,12Z)/20:4(5Z,8Z,11Z,14Z)); Coenzyme A; Cytidine monophosphate; Cytidine triphosphate; Dihydroxyacetone phosphate; Glycerol 3-phosphate; Hydrogen Ion; Linoleoyl-CoA; LysoPA(18:2(9Z,12Z)/0:0); NAD; NADH; PA(18:2(9Z,12Z)/20:4(5Z,8Z,11Z,14Z)); PG(16:0/16:0); PGP(18:2(9Z,12Z)/20:4(5Z,8Z,11Z,14Z)); Phosphate; Pyrophosphate; Water

## References
PMID 16678169, PMID 21173190, PMID 22409430, PMID 18238778, PMID 24549054, PMID 7772607, PMID 14702039, PMID 17974005